One subsystem of Path2Models BMID000000141473, a genome-scale metabolic model of Shigella dysenteriae serotype 1 (strain Sd197): 2 reactions and 3 genes.
The model assigns no subsystems; reactions are grouped by the KEGG pathway of their KEGG reaction, so a group may be only a fragment of its pathway. Arrows are two-way because the pipeline did not curate directions.

reaction | equation | compartment | EC | gene rule | PMID
L-tyrosine:2-oxoglutarate aminotransferase | 2-oxoglutarate + L-tyrosine zwitterion ⇌ 3-(4-hydroxyphenyl)pyruvate + L-glutamate | intracellular | 2.6.1.1, 2.6.1.5, 2.6.1.57, 2.6.1.9 | SDY_2329 or SDY_2220 or SDY_4520 | -
L-Tyrosine:oxygen oxidoreductase (deaminating) | H(+) + H2O + dioxygen + L-tyrosine zwitterion ⇌ H(+) + NH4(+) + 3-(4-hydroxyphenyl)pyruvate + hydrogen peroxide | intracellular | 1.4.3.2 | SDY_2220 or SDY_2329 or SDY_4520 | -

Genes: SDY_2329, SDY_2220, SDY_4520

Subsystem: Isoquinoline alkaloid biosynthesis